KBase model GCF_000242335.1: Transport, Inner Membrane
Organism: Prevotella dentalis DSM 3688
8 reactions and 8 genes.
The model file names no subsystems; reactions are grouped by the subsystem or pathway that their identifiers have in BiGG, VMH, KEGG or MetaCyc, so a group may be only a fragment of its pathway.

1. Cob(1)alamin transport via ABC system, EC 3.6.3.33
   H2O [cytosol] + ATP [cytosol] + Cbl [extracellular space] => ADP [cytosol] + Phosphate [cytosol] + H+ [cytosol] + Cbl [cytosol]
   Genes: PREDE_RS03920 and PREDE_RS03905 and PREDE_RS03910

2. Galactitol transport via PEP:Pyr PTS
   Phosphoenolpyruvate [cytosol] + Dulcose [extracellular space] <=> Pyruvate [cytosol] + Galactitol 1-phosphate [cytosol]
   Genes: PREDE_RS13180

3. D-xylose transport in via proton symport
   H+ [extracellular space] + Xylose [extracellular space] <=> H+ [cytosol] + Xylose [cytosol]
   Genes: PREDE_RS09710

4. D-glucuronate transport via proton symport, reversible, EC 2.A.1.14.-
   H+ [extracellular space] + Glucuronate [extracellular space] <=> H+ [cytosol] + Glucuronate [cytosol]
   Genes: PREDE_RS13190

5. D-galacturonate transport via proton symport, reversible, EC 2.A.1.14.-
   H+ [extracellular space] + D-Galacturonate [extracellular space] <=> H+ [cytosol] + D-Galacturonate [cytosol]
   Genes: PREDE_RS13190

6. L-rhamnose transport via proton symport
   H+ [extracellular space] + L-Rhamnose [extracellular space] <=> H+ [cytosol] + L-Rhamnose [cytosol]
   Genes: PREDE_RS09500 and PREDE_RS04825

7. D-glucose transport via PEP:Pyr PTS
   D-Glucose [extracellular space] + Phosphoenolpyruvate [cytosol] => Pyruvate [cytosol] + D-glucose-6-phosphate [cytosol]

8. manganese transport in via proton symport, EC 2.A.55.-.-
   Mn2+ [extracellular space] + H+ [extracellular space] => Mn2+ [cytosol] + H+ [cytosol]